Lactobacillus ultunensis DSM 16047 (Tjmoutinho/Lactobacillus): D-Glutamine and D-glutamate metabolism
Organism: Lactobacillus ultunensis DSM 16047
3 reactions and 3 genes.
The model file names no subsystems; reactions are grouped by the subsystem or pathway that their identifiers have in BiGG, VMH, KEGG or MetaCyc, so a group may be only a fragment of its pathway.

- L-Glutamate <-> D-Glutamate in the cytosol. glutamate racemase (EC 5.1.1.3), encoded by 525365_._8_._peg_._1371 or 525365_._8_._peg_._704.
- ATP + D-Glutamate + UDP-N-acetylmuramoyl-L-alanine -> ADP + Phosphate + H+ + UDP-N-acetylmuramoyl-L-alanyl-D-glutamate in the cytosol. UDP-N-acetylmuramoyl-L-alanine:D-glutamate ligase(ADP-forming) (EC 6.3.2.9), encoded by 525365_._8_._peg_._750.
- ATP + L-Alanine + UDP-MurNAc -> ADP + Phosphate + H+ + UDP-N-acetylmuramoyl-L-alanine in the cytosol. UDP-N-acetylmuramate:L-alanine ligase (ADP-forming) (EC 6.3.2.8), no gene assigned.

Genes: 525365_._8_._peg_._750, 525365_._8_._peg_._1371, 525365_._8_._peg_._704